One subsystem of AGORA2 Escherichia coli MS 196 1, a genome-scale metabolic model of Escherichia coli MS 196 1, version 2.01: 39 reactions and 37 genes.

- CMP + 2 H+ + Plasmenylethanolamine ⇌ 1-Alkenyl-2-acylglycerol + CDP-ethanolamine(1-) in the cytosol. R07384, encoded by WP_000964131.1 or HMPREF9551_RS05130.
- Ethanolamine → Acetaldehyde + Ammonium in the cytosol. Ethanolamine ammonia-lyase (EC 4.3.1.7), encoded by (WP_000769961.1 or HMPREF9551_RS14995) or (HMPREF9551_RS28255 or HMPREF9551_RS15000) or (HMPREF9551_RS01565 or WP_000423742.1).
- Ethanolamine + phosphate → (2-Aminoethyl)phosphonate + Hydrogen peroxide in the cytosol. Ethanolamine phosphorylase (EC 4.99.1.-), encoded by HMPREF9551_RS16125.
- Acetyl-CoA + D-Glucosamine 1-phosphate → N-Acetyl-D-glucosamine 1-phosphate + CoA + H+ in the cytosol. glucosamine-1-phosphate N-acetyltransferase (EC 2.3.1.157), encoded by 749548.3.641_5_4.peg.
- ATP + Ammonium + Undecaprenyl-diphospho-N-acetylmuramoyl-(N-acetylglucosamine)-L-alanyl-D-glutamyl-L-lysyl-D-alanyl-D-alanine → ADP + H+ + phosphate + Undecaprenyl-diphospho-N-acetylmuramoyl-(N-acetylglucosamine)-L-alanyl-D-glutaminyl-L-lysyl-D-alanyl-D-alanine in the cytosol. glutamine synthetase (uaaAgld) (EC 6.3.1.2), encoded by HMPREF9551_RS07645.
- 3-hydroxyadipyl-CoA + NAD+ → 2 H+ + NADH + 3-Oxoadipyl-CoA in the cytosol. 3-hydroxybutyryl-CoA dehydrogenase (EC 1.1.1.157), no gene assigned.
- Glycerol 3-phosphate + fa6coa,Iso-C16:0 CoA Isohexadecanoyl-CoA ⇌ 1-hexadecanoyl-sn-glycerol 3-phosphate + CoA in the cytosol. Hexadecanoyl(palmitoyl)-glycerol-3-phosphate O-acyltransferase, encoded by (HMPREF9551_RS22265 or WP_001272796.1) or (HMPREF9551_RS01100 and HMPREF9551_RS19000).
- D-Glucosamine 1-phosphate ⇌ D-Glucosamine 6-phosphate in the cytosol. phosphoglucosamine mutase (EC 5.4.2.10), encoded by 749548.3.2745_3.peg.
- Glycerol 3-phosphate + Stearoyl-CoA (n-C18:0CoA) → 1-octadecanoyl-sn-glycerol 3-phosphate + CoA in the cytosol. Stearoyl-glycerol-3-phosphate O-acyltransferase, encoded by (HMPREF9551_RS22265 or WP_001272796.1) or (HMPREF9551_RS19000 and HMPREF9551_RS01100).
- Glycerol 3-phosphate + Tetradecanoyl-CoA (n-C14:0CoA) ⇌ 1-tetradecanoyl-sn-glycerol 3-phosphate + CoA in the cytosol. Tetradecanoyl-CoA(myristoyl)-glycerol-3-phosphate O-acyltransferase, encoded by (HMPREF9551_RS22265 or WP_001272796.1) or (HMPREF9551_RS01100 and HMPREF9551_RS19000).
- dTDP-4-dehydro-6-deoxy-alpha-D-glucose(2-) + L-glutamate → 2-Oxoglutarate + dTDP-4-amino-4,6-dideoxy-D-galactose in the cytosol. dTDP-4-amino-4,6-dideoxy-D-glucose transaminase (EC 2.6.1.59), encoded by HMPREF9551_RS03575.
- Acetyl-CoA + dTDP-4-amino-4,6-dideoxy-D-galactose → CoA + dTDP-4-acetamido-4,6-dideoxy-D-galactose + H+ in the cytosol. dTDP-4-amino-4,6-dideoxy-D-glucose acetyltransferase (EC 2.3.1.210), encoded by HMPREF9551_RS03580.
- dTDP-4-dehydro-6-deoxy-alpha-D-glucose(2-) → dTDP-4-dehydro-6-deoxy-L-mannose(2-) in the cytosol. DTDP-4-Dehydrorhamnose 3, 5-Epimerase (EC 5.1.3.13), no gene assigned.
- Myristoyllipoteichoic acid (n=24), linked, unsubstituted + 24 UDP-N-acetyl-alpha-D-glucosamine(2-) ⇌ 24 H+ + Myristoyllipoteichoic acid (n=24), linked, N-acetyl-D-glucosamine + 24 UDP in the cytosol. myristoyl-lipoteichoic acid synthesis (n=24), linked, N-acetylglucosamine substituted (EC 2.7.8.-), encoded by HMPREF9551_RS03610.
- Palmitoyllipoteichoic acid (n=24), linked, unsubstituted + 24 UDP-N-acetyl-alpha-D-glucosamine(2-) ⇌ 24 H+ + Palmitoyllipoteichoic acid (n=24), linked, N-acetyl-D-glucosamine + 24 UDP in the cytosol. palmitoyl-lipoteichoic acid synthesis (n=24), linked, N-acetylglucosamine substituted (EC 2.7.8.-), encoded by HMPREF9551_RS03610.
- Stearoyllipoteichoic acid (n=24), linked, unsubstituted + 24 UDP-N-acetyl-alpha-D-glucosamine(2-) ⇌ 24 H+ + Stearoyllipoteichoic acid (n=24), linked, N-acetyl-D-glucosamine + 24 UDP in the cytosol. stearoyl-lipoteichoic acid synthesis (n=24), linked, N-acetylglucosamine substituted (EC 2.7.8.-), encoded by HMPREF9551_RS03610.
- Anteisopentadecanoyllipoteichoic acid (n=24), linked, unsubstituted + 24 UDP-N-acetyl-alpha-D-glucosamine(2-) ⇌ Anteisopentadecanoyllipoteichoic acid (n=24), linked, N-acetyl-D-glucosamine + 24 H+ + 24 UDP in the cytosol. anteisopentadecanoyl-lipoteichoic acid synthesis (n=24), linked, N-acetylglucosamine substituted (EC 2.7.8.-), encoded by HMPREF9551_RS03610.
- Anteisoheptadecanoyllipoteichoic acid (n=24), linked, unsubstituted + 24 UDP-N-acetyl-alpha-D-glucosamine(2-) ⇌ Anteisoheptadecanoyllipoteichoic acid (n=24), linked, N-acetyl-D-glucosamine + 24 H+ + 24 UDP in the cytosol. anteisoheptadecanoyl-lipoteichoic acid synthesis (n=24), linked, N-acetylglucosamine substituted (EC 2.7.8.-), encoded by HMPREF9551_RS03610.
- Isotetradecanoyllipoteichoic acid (n=24), linked, unsubstituted + 24 UDP-N-acetyl-alpha-D-glucosamine(2-) ⇌ 24 H+ + Isotetradecanoyllipoteichoic acid (n=24), linked, N-acetyl-D-glucosamine + 24 UDP in the cytosol. isotetradecanoyl-lipoteichoic acid synthesis (n=24), linked, N-acetylglucosamine substituted (EC 2.7.8.-), encoded by HMPREF9551_RS03610.
- Isopentadecanoyllipoteichoic acid (n=24), linked, unsubstituted + 24 UDP-N-acetyl-alpha-D-glucosamine(2-) ⇌ 24 H+ + Isopentadecanoyllipoteichoic acid (n=24), linked, N-acetyl-D-glucosamine + 24 UDP in the cytosol. isopentadecanoyl-lipoteichoic acid synthesis (n=24), linked, N-acetylglucosamine substituted (EC 2.7.8.-), encoded by HMPREF9551_RS03610.
- Isohexadecanoyllipoteichoic acid (n=24), linked, unsubstituted + 24 UDP-N-acetyl-alpha-D-glucosamine(2-) ⇌ 24 H+ + Isohexadecanoyllipoteichoic acid (n=24), linked, N-acetyl-D-glucosamine + 24 UDP in the cytosol. isohexadecanoyl-lipoteichoic acid synthesis (n=24), linked, N-acetylglucosamine substituted (EC 2.7.8.-), encoded by HMPREF9551_RS03610.
- Isoheptadecanoyllipoteichoic acid (n=24), linked, unsubstituted + 24 UDP-N-acetyl-alpha-D-glucosamine(2-) ⇌ 24 H+ + Isoheptadecanoyllipoteichoic acid (n=24), linked, N-acetyl-D-glucosamine + 24 UDP in the cytosol. isoheptadecanoyl-lipoteichoic acid synthesis (n=24), linked, N-acetylglucosamine substituted (EC 2.7.8.-), encoded by HMPREF9551_RS03610.
- H+ + NADPH + UDP-N-acetyl-3-O-(1-carboxyvinyl)-D-glucosamine → NADP+ + UDP-N-acetylmuramate in the cytosol. UDP-N-acetylenolpyruvoylglucosamine reductase (EC 1.1.1.158), encoded by WP_001016698.1 or HMPREF9551_RS06240.
- L-alanine + ATP + UDP-N-acetylmuramate → ADP + H+ + phosphate + UDP-N-acetylmuramoyl-L-alanine in the cytosol. UDP-N-acetylmuramoyl-L-alanine synthetase (EC 6.3.2.8), encoded by HMPREF9551_RS05110 or (WP_000919231.1 or WP_000044843.1).
- ATP + D-Glutamate + UDP-N-acetylmuramoyl-L-alanine → ADP + H+ + phosphate + UDP-N-acetylmuramoyl-L-alanyl-D-glutamate in the cytosol. UDP-N-acetylmuramoyl-L-alanyl-D-glutamate synthetase (EC 6.3.2.9), encoded by HMPREF9551_RS05125.
- ATP + L-lysine + UDP-N-acetylmuramoyl-L-alanyl-D-glutamate ⇌ ADP + H+ + phosphate + UDP-N-acetylmuramoyl-L-alanyl-alpha-D-glutamyl-L-lysine in the cytosol. UDP-N-acetylmuramoyl-L-alanyl-D-glutamate:L-lysine ligase, encoded by HMPREF9551_RS08125 or WP_000192748.1.
- meso-2,6-Diaminoheptanedioate + ATP + UDP-N-acetylmuramoyl-L-alanyl-D-glutamate → ADP + H+ + phosphate + UDP-N-acetylmuramoyl-L-alanyl-D-gamma-glutamyl-meso-2,6-diaminopimelate in the cytosol. UDP-N-acetylmuramoyl-L-alanyl-D-glutamyl-meso-2,6-diaminopimelate synthetase (EC 6.3.2.13), encoded by HMPREF9551_RS05140.
- D-Alanyl-D-alanine + ATP + UDP-N-acetylmuramoyl-L-alanyl-D-gamma-glutamyl-meso-2,6-diaminopimelate → ADP + H+ + phosphate + UDP-N-acetylmuramoyl-L-alanyl-D-glutamyl-meso-2,6-diaminopimeloyl-D-alanyl-D-alanine in the cytosol. UDP-N-acetylmuramoyl-L-alanyl-D-glutamyl-meso-2,6-diaminopimeloyl-D-alanyl-D-alanine synthetase (EC 6.3.2.15), no gene assigned.
- Undecaprenyl phosphate + UDP-N-acetylmuramoyl-L-alanyl-D-glutamyl-meso-2,6-diaminopimeloyl-D-alanyl-D-alanine → Undecaprenyl-diphospho-N-acetylmuramoyl-L-alanyl-D-glutamyl-meso-2,6-diaminopimeloyl-D-alanyl-D-alanine + UMP in the cytosol. phospho-N-acetylmuramoyl-pentapeptide-transferase (meso-2,6-diaminopimelate) (EC 2.7.8.13), encoded by HMPREF9551_RS05130 or WP_000964131.1.
- UDP-N-acetyl-alpha-D-glucosamine(2-) + Undecaprenyl-diphospho-N-acetylmuramoyl-L-alanyl-D-glutamyl-meso-2,6-diaminopimeloyl-D-alanyl-D-alanine → H+ + Undecaprenyl-diphospho-N-acetylmuramoyl-(N-acetylglucosamine)-L-ala-D-glu-meso-2,6-diaminopimeloyl-D-ala-D-ala + UDP in the cytosol. UDP-N-acetylglucosamine-N-acetylmuramyl-(pentapeptide)pyrophosphoryl-undecaprenol N-acetylglucosamine transferase (EC 2.4.1.227), encoded by WP_000016570.1 or HMPREF9551_RS05115.
- ATP + Ammonium + Undecaprenyl-diphospho-N-acetylmuramoyl-(N-acetylglucosamine)-L-ala-D-glu-meso-2,6-diaminopimeloyl-D-ala-D-ala → ADP + H+ + phosphate + Undecaprenyl-diphospho-N-acetylmuramoyl-(N-acetylglucosamine)-L-alanyl-D-glutaminyl-meso-2,6-diaminopimeloyl-D-alanyl-D-alanine in the cytosol. glutamine synthetase (uaagmda) (EC 6.3.1.2), encoded by HMPREF9551_RS07645.
- Peptidoglycan polymer (n-1 subunits) + H+ + Undecaprenyl-diphospho-N-acetylmuramoyl-(N-acetylglucosamine)-L-ala-D-glu-meso-2,6-diaminopimeloyl-D-ala-D-ala → Peptidoglycan polymer (n subunits) + CO2 + Undecaprenyl diphosphate in the cytosol. Peptidoglycan subunit synthesis, encoded by HMPREF9551_RS16250 or HMPREF9551_RS04845.
- H2O + Undecaprenyl diphosphate → H+ + phosphate + Undecaprenyl phosphate in the cytosol. undecaprenyl-diphosphatase (EC 3.6.1.27), encoded by WP_001295291.1 or HMPREF9551_RS18990 or WP_001281927.1.
- UDP-N-acetyl-alpha-D-glucosamine(2-) + Undecaprenyl phosphate → UMP + Undecaprenyl diphospho N-acetyl-glucosamine in the cytosol. UDP-N-acetylglucosamine:undecaprenylphosphate N-acetylglucosamine -1-phosphate transferase (EC 2.7.8.33), encoded by HMPREF9551_RS03610.
- UDP-N-acetylmuramoyl-L-alanyl-gamma-D-glutamyl-L-lysyl-D-alanyl-D-alanine + Undecaprenyl phosphate → Undecaprenyl-diphospho-N-acetylmuramoyl-L-alanyl-gamma-D-glutamyl-L-lysyl-D-alanyl-D-alanine + UMP in the cytosol. phospho-N-acetylmuramoyl-pentapeptide-transferase (gamma-glutamate) (EC 2.7.8.13), encoded by WP_000964131.1 or HMPREF9551_RS05130.
- Undecaprenyl-diphospho-N-acetylmuramoyl-L-alanyl-gamma-D-glutamyl-L-lysyl-D-alanyl-D-alanine + UDP-N-acetyl-alpha-D-glucosamine(2-) → H+ + Undecaprenyl-diphospho-N-acetylmuramoyl-(N-acetylglucosamine)-L-alanyl-gamma-D-glutamyl-L-lysyl-D-alanyl-D-alanine + UDP in the cytosol. UDP-N-acetylglucosamine-N-acetylmuramyl-(pentapeptide)pyrophosphoryl-undecaprenol N-acetylglucosamine transferase (EC 2.4.1.227), encoded by HMPREF9551_RS05115 or WP_000016570.1.
- ATP + Ammonium + Undecaprenyl-diphospho-N-acetylmuramoyl-(N-acetylglucosamine)-L-alanyl-gamma-D-glutamyl-L-lysyl-D-alanyl-D-alanine → ADP + H+ + phosphate + Undecaprenyl-diphospho-N-acetylmuramoyl-(N-acetylglucosamine)-L-alanyl-D-isoglutaminyl-L-lysyl-D-alanyl-D-alanine in the cytosol. glutamine synthetase (uaaGgla) (EC 6.3.1.2), encoded by HMPREF9551_RS07645.
- Farnesyl diphosphate + 8 Isopentenyl diphosphate → 8 Diphosphate + Undecaprenyl diphosphate in the cytosol. Undecaprenyl diphosphate synthase (EC 2.5.1.31), encoded by HMPREF9551_RS04730.
- 2-Octaprenyl-6-methoxy-1,4-benzoquinone + S-Adenosyl-L-methionine → 2-Octaprenyl-3-methyl-6-methoxy-1,4-benzoquinone + S-Adenosyl-L-homocysteine + H+ in the cytosol. URFGTT (EC 2.1.1.-), encoded by 749548.3.4542_13.peg.

Genes: HMPREF9551_RS03610, HMPREF9551_RS08125, WP_000192748.1, WP_000964131.1, HMPREF9551_RS05130, WP_000769961.1, HMPREF9551_RS14995, HMPREF9551_RS28255, HMPREF9551_RS15000, HMPREF9551_RS01565, WP_000423742.1, HMPREF9551_RS16125, 749548.3.641_5_4.peg, HMPREF9551_RS07645, HMPREF9551_RS22265, WP_001272796.1, HMPREF9551_RS01100, HMPREF9551_RS19000, HMPREF9551_RS16250, HMPREF9551_RS04845, 749548.3.2745_3.peg, HMPREF9551_RS03580, HMPREF9551_RS03575, HMPREF9551_RS05140, HMPREF9551_RS05115, WP_000016570.1, HMPREF9551_RS05125, HMPREF9551_RS05110, WP_000919231.1, WP_000044843.1, WP_001016698.1, HMPREF9551_RS06240, WP_001295291.1, HMPREF9551_RS18990, WP_001281927.1, HMPREF9551_RS04730, 749548.3.4542_13.peg

Subsystem: Cell wall biosynthesis